putrescine degradation III in an organism or community that the file does not name
Subsystem of filtered-Reactions.tbl (DriesClose/Validation-PaRMMoSaHN), a genome-scale metabolic model of an organism or community that the file does not name. It holds 18 reactions and 2 genes.

- H2O + O2 + Tryptamine → H2O2 + NH3 + Indoleacetaldehyde in the cytosol. Tryptamine:oxygen oxidoreductase(deaminating)(flavin-containing) (EC 1.4.3.4, 1.4.3.9), encoded by NOEMGP_16525 or NOEMGP_16685.
- H2O + O2 + Tyramine → H2O2 + NH3 + 4-Hydroxyphenylacetaldehyde in the cytosol. Tyramine:oxygen oxidoreductase(deaminating)(flavin-containing) (EC 1.4.3.4, 1.4.3.9), encoded by NOEMGP_16525 or NOEMGP_16685.
- H2O + O2 + Aminoacetone → H2O2 + NH3 + 2-Oxopropanal in the cytosol. Aminoacetone:oxygen oxidoreductase(deaminating)(flavin-containing) (EC 1.4.3.4, 1.4.3.9), encoded by NOEMGP_16525 or NOEMGP_16685.
- H2O + O2 + Arterenol → H2O2 + NH3 + 3,4-Dihydroxymandelaldehyde in the cytosol. 4-[(1R)-2-Amino-1-hydroxyethyl]-1,2-benzenediol:oxygen oxidoreductase(deaminating)(flavin-containing) (EC 1.4.3.4, 1.4.3.9), encoded by NOEMGP_16525 or NOEMGP_16685.
- H2O + O2 + Phenethylamine → H2O2 + NH3 + alpha-Tolualdehyde in the cytosol. Phenethylamine:oxygen oxidoreductase (deaminating) (EC 1.4.3.4, 1.4.3.9), encoded by NOEMGP_16525 or NOEMGP_16685.
- H2O + O2 + Serotonin → H2O2 + NH3 + 5-Hydroxyindoleacetaldehyde in the cytosol. 5-Hydroxytryptamine:oxygen oxidoreductase(deaminating)(flavin-containing) (EC 1.4.3.4, 1.4.3.9), encoded by NOEMGP_16525 or NOEMGP_16685.
- H2O + O2 + L-Adrenaline → H2O2 + 3,4-Dihydroxymandelaldehyde + Methanamine in the cytosol. 4-[(1R)-1-Hydroxy-2-(methylamino)ethyl]-1,2-benzenediol:oxygen oxidoreductase(deaminating)(flavin-containing) (EC 1.4.3.4, 1.4.3.9), encoded by NOEMGP_16525 or NOEMGP_16685.
- H2O + O2 + N-Acetylputrescine → H2O2 + NH3 + N4-Acetylaminobutanal in the cytosol. N-Acetylputrescine:oxygen oxidoreductase(deaminating)(flavin-containing) (EC 1.4.3.4, 1.4.3.9), encoded by NOEMGP_16525 or NOEMGP_16685.
- H2O + O2 + Dopamine → H2O2 + NH3 + Protocatechuatealdehyde in the cytosol. 4-(2-Aminoethyl)-1,2-benzenediol:oxygen oxidoreductase(deaminating)(flavin-containing) (EC 1.4.3.4, 1.4.3.9), encoded by NOEMGP_16525 or NOEMGP_16685.
- H2O + O2 + 3-Methylhistamine → H2O2 + NH3 + Methylimidazoleacetaldehyde in the cytosol. N-Methylhistamine:oxygen oxidoreductase (deaminating) (copper-containing) (EC 1.4.3.4, 1.4.3.9), encoded by NOEMGP_16525 or NOEMGP_16685.
- H2O + O2 + 3-Methoxytyramine → H2O2 + NH3 + 3-Methoxy-4-hydroxyphenylacetaldehyde in the cytosol. 3-Methoxytyramine:oxygen oxidoreductase (deaminating) (copper-containing) (EC 1.4.3.4, 1.4.3.9), encoded by NOEMGP_16525 or NOEMGP_16685.
- H2O + O2 + L-Normetanephrine → H2O2 + NH3 + 3-Methoxy-4-hydroxyphenylglycolaldehyde in the cytosol. L-Normetanephrine:oxygen oxidoreductase (deaminating) (copper-containing) (EC 1.4.3.4, 1.4.3.9), encoded by NOEMGP_16525 or NOEMGP_16685.
- H2O + O2 + L-Metanephrine → H2O2 + Methanamine + 3-Methoxy-4-hydroxyphenylglycolaldehyde in the cytosol. L-Metanephrine:oxygen oxidoreductase (deaminating) (flavin-containing) (EC 1.4.3.4, 1.4.3.9), encoded by NOEMGP_16525 or NOEMGP_16685.
- O2 + 3-Hydroxykynurenamine → H2O2 + NH3 + Quinoline-4,8-diol in the cytosol. 3-Hydroxykynurenamine:oxygen oxidoreductase(deaminating)(flavin-containing) (EC 1.4.3.4, 1.4.3.9), encoded by NOEMGP_16525 or NOEMGP_16685.
- O2 + 5-Hydroxykynurenamine → H2O2 + NH3 + Quinoline-4,6-diol in the cytosol. 5-Hydroxykynurenamine:oxygen oxidoreductase(deaminating)(flavin-containing) (EC 1.4.3.4, 1.4.3.9), encoded by NOEMGP_16525 or NOEMGP_16685.
- H2O + O2 + Didemethylcitalopram → H2O2 + NH3 + Citalopram aldehyde in the cytosol. didemethylcitalopram:oxygen oxidoreductase(deaminating)(flavin-containing) (EC 1.4.3.4, 1.4.3.9), encoded by NOEMGP_16525 or NOEMGP_16685.
- H2O + O2 + Citalopram → H2O2 + Citalopram aldehyde + (CH3)2NH in the cytosol. Citalopram:oxygen oxidoreductase(deaminating)(flavin-containing) (EC 1.4.3.4, 1.4.3.9), encoded by NOEMGP_16525 or NOEMGP_16685.
- H2O + O2 + Demethylcitalopram → H2O2 + Methanamine + Citalopram aldehyde in the cytosol. Demethylcitalopram:oxygen oxidoreductase(deaminating)(flavin-containing) (EC 1.4.3.4, 1.4.3.9), encoded by NOEMGP_16525 or NOEMGP_16685.

Genes: NOEMGP_16525, NOEMGP_16685